Pathway: Mismatch repair - Listeria monocytogenes Lm60 (serotype 1/2a)
KEGG pathway lmom03430
Organism: Listeria monocytogenes Lm60 (serotype 1/2a) (Prokaryotes > Bacteria > Bacilli > Listeria)
Genes are placed on KEGG's reference pathway by orthology. The organism may not use every step.
Class: Genetic Information Processing > Replication and repair

Genes:
  IJ09_02990: DNA mismatch repair protein MutS [K03555]
  IJ09_04175: DNA mismatch repair protein MutS [K07456]
  IJ09_02985: DNA mismatch repair protein MutL [K03572]
  IJ09_01060: ATP-dependent DNA helicase PcrA [K03657; EC 5.6.2.4]
  IJ09_03205: exodeoxyribonuclease VII large subunit [K03601; EC 3.1.11.6]
  IJ09_03200: exodeoxyribonuclease VII small subunit [K03602; EC 3.1.11.6]
  IJ09_02370: recombinase RecJ [K07462; EC 3.1.-.-]
  IJ09_10150: single-stranded DNA-binding protein [K03111]
  IJ09_12190: single-stranded DNA-binding protein [K03111]
  IJ09_13375: single-stranded DNA-binding protein [K03111]
  dnaE (IJ09_02120): DNA polymerase III DnaE [K02337; EC 2.7.7.7]
  polC (IJ09_03410): DNA polymerase III PolC [K03763; EC 2.7.7.7]
  IJ09_10400: DNA polymerase III subunit beta [K02338; EC 2.7.7.7]
  IJ09_11195: DNA polymerase III subunit gamma/tau [K02343; EC 2.7.7.7]
  IJ09_02600: DNA polymerase III subunit delta [K02340; EC 2.7.7.7]
  IJ09_09550: DNA polymerase III subunit delta' [K02341; EC 2.7.7.7]
  ligA (IJ09_01065): NAD-dependent DNA ligase LigA [K01972; EC 6.5.1.2]
